Rhamnolipid Biosynthesis RL(12:0(3-OH)/12:0(3-OH)) (PW123719)

Organism: Pseudomonas aeruginosa
Category: Metabolic

Summary:
Rhamnolipids (RL) consist of a fatty acyl moiety composed of a 3-(3-hydroxyalkanoyloxy)alkaloid acid (HAA) and a sugar moiety composed of one or two rhamnose sugars. Rhamnolipids function as surfactants and virulence factors and are involved in biofilm formation and cell motility. The rhamnose sugar component is produced via the dTDP-L-rhamnose biosynthetic pathway which forms dTDP-L-rhamnose from glucose 6-phosphate (G6P) in five steps. First, glucose 6-phosphate is converted into glucose 1-phosphate (G1P) via the enzyme phosphoglucomutase (AlgC). Second, glucose 1-phosphate is converted into dTDP-D-glucose via the enzyme glucose-1-phosphate thymidylyltransferase (RmlA). Third, dTDP-D-glucose is converted into dTDP-4-dehydro-6-deoxy-D-glucose via the enzyme dTDP-glucose 4,6-dehydratase (RmlB). Fourth, dTDP-4-dehydro-6-deoxy-D-glucose is converted into dTDP-4-dehydro-L-rhamnose via the enzyme dTDP-4-dehydrorhamnose 3,5-epimerase (RmlC). Fifth, dTDP-4-dehydro-L-rhamnose is converted into dTDP-L-rhamnose via the enzyme dTDP-4-dehydrorhamnose reductase (RmlD). The HAA component is synthesized from 3-hydroxyacyl-[acyl-carrier protein] diverted from fatty acid biosynthesis via the enzyme 3-(3-hydroxydecanoyloxy)decanoate synthase (RhIA). The final step in rhamnolipid biosynthesis is the formation of the glycosidic link between the rhamnose sugar component and the HAA component. This is accomplished by two rhamnosyltransferases (RhlB and RhlC) which catalyze sequential glycosyl transfer reactions to first form mono-rhamnolipids (via RhIB) and then di-rhamnolipids (via RhIC). RHlA, RHlB, and RHlC are associated with the inner membrane.

Proteins:
Phosphomannomutase/phosphoglucomutase (algC, P26276); dTDP-4-dehydrorhamnose 3,5-epimerase (rmlC, Q7AYQ8); dTDP-4-dehydrorhamnose 3,5-epimerase (rmlC, Q9HU21); 3-(3-Hydroxydecanoyloxy)decanoate synthase (rhlA, Q51559); Glucose-1-phosphate thymidylyltransferase; dTDP-glucose 4,6-dehydratase; dTDP-4-dehydrorhamnose reductase; Rhamnosyltransferase chain B; Rhamnosyltransferase 2

Genes in the diagram:
rmlA, rmlB, rmlD, rhlB, rhlC

Metabolites:
(3R)-3-Hydroxyacyl-[acyl-carrier protein] ; [ACP]; [Acyl-carrier protein]; diRL(12:0(3-OH)/12:0(3-OH)); dTDP-4-dehydro-6-deoxy-D-glucose; dTDP-4-dehydro-β-L-rhamnose; dTDP-D-glucose; dTDP-β-L-rhamnose; Fatty acid; Glucose 1-phosphate; Glucose 6-phosphate; HAA(12:0(3-OH)/12:0(3-OH)); Hydrogen Ion; Magnesium; monoRL(12:0(3-OH)/12:0(3-OH)); NAD; NADP; NADPH; Pyrophosphate; Thymidine 5'-triphosphate; Water

Reactions among these elements:
1. 2 (3R)-3-Hydroxyacyl-[acyl-carrier protein]  + Water => HAA(12:0(3-OH)/12:0(3-OH)) + Hydrogen Ion + 2 [Acyl-carrier protein]; enzyme: Rhamnosyltransferase subunit A (rhlA)
2. Glucose 6-phosphate <=> Glucose 1-phosphate; enzyme: Phosphomannomutase/phosphoglucomutase (algC)
3. Thymidine 5'-triphosphate + Glucose 1-phosphate => dTDP-D-glucose + Pyrophosphate; enzyme: Glucose-1-phosphate thymidylyltransferase
4. dTDP-D-glucose => dTDP-4-dehydro-6-deoxy-D-glucose + Water; enzyme: dTDP-glucose 4,6-dehydratase
5. dTDP-4-dehydro-6-deoxy-D-glucose <=> dTDP-4-dehydro-β-L-rhamnose; enzyme: dTDP-4-dehydrorhamnose 3,5-epimerase (rmlC)
6. dTDP-4-dehydro-β-L-rhamnose + NADPH + Hydrogen Ion => NADP + dTDP-β-L-rhamnose; enzyme: dTDP-4-Dehydrorhamnose reductase, dTDP-4-dehydrorhamnose reductase

References:
PMID 16160828, PMID 10521708, PMID 30919102, PMID 28599506, PMID 18326581